bin_133 (David-Lee86/min-com-choc): UMP biosynthesis I
Organism: an organism or community that the file does not name
6 reactions and 10 genes.

- 2 ATP + L-glutamine + hydrogencarbonate + H2O -> L-glutamate + carbamoyl phosphate + 2 ADP + phosphate + 2 H+ in the cytosol. Carbon-dioxide:L-glutamine amido-ligase (ADP-forming,, encoded by (bin_133_contig9_51715_54042_+) or (bin_133_contig2_87988_89103_+) or (bin_133_contig9_50481_51557_+) or (bin_133_contig2_89103_92276_+).
- L-aspartate + carbamoyl phosphate -> H+ + N-carbamoyl-L-aspartate + phosphate in the cytosol. Carbamoyl-phosphate:L-aspartate carbamoyltransferase, encoded by bin_133_contig2_86008_86757_+.
- H+ + N-carbamoyl-L-aspartate -> (S)-dihydroorotate + H2O in the cytosol. (S)-Dihydroorotate amidohydrolase, encoded by (bin_133_contig2_87538_87975_+) or (bin_133_contig2_86759_87496_+).
- an electron-transfer quinone + (S)-dihydroorotate -> an electron-transfer quinol + orotate in the cytosol. dihydoorotic acid dehydrogenase (quinone8), encoded by bin_133_contig2_93678_94613_+.
- 5-phospho-α-D-ribose 1-diphosphate + orotate -> orotidine 5'-phosphate + diphosphate in the cytosol. Orotidine-5'-phosphate:pyrophosphate phosphoribosyltransferase, encoded by bin_133_contig2_93019_93657_+.
- H+ + orotidine 5'-phosphate -> CO2 + UMP in the cytosol. Orotidine-5'-phosphate carboxy-lyase, encoded by bin_133_contig2_92304_93017_+.

Genes: bin_133_contig2_93678_94613_+, bin_133_contig2_92304_93017_+, bin_133_contig9_51715_54042_+, bin_133_contig2_87988_89103_+, bin_133_contig9_50481_51557_+, bin_133_contig2_89103_92276_+, bin_133_contig2_87538_87975_+, bin_133_contig2_86759_87496_+, bin_133_contig2_86008_86757_+, bin_133_contig2_93019_93657_+